One subsystem of ecModel_batch (SysBioChalmers/EnzymeConstrained_humanModels), a genome-scale metabolic model of Homo sapiens: 104 reactions and 76 genes.
The model file names no subsystems; reactions are grouped by the subsystem or pathway that their identifiers have in BiGG, VMH, KEGG or MetaCyc, so a group may be only a fragment of its pathway.

reaction | equation | compartment | EC | gene rule | PMID
HMR_8617 | H2O + triphosphate → Pi + PPi | mitochondria | - | CA12 or CA2 or CA9 or CA14 or CA6 or NAE1 or CA3 or CA4 or CA7 or CA5B or CA8 or CA13 | -
(arm) | CO2 + H2O → pmet_HMR_3955 | cytosol | - | CA12 or CA2 or CA9 or CA14 or CA6 or NAE1 or CA3 or CA4 or CA7 or CA5B or CA8 or CA13 | -
(arm) | 2 H2O2 → pmet_HMR_3984 | peroxisome | - | CAT or ABTB2 | -
(arm) | H2O2 + methanol → pmet_HMR_4201 | cytosol | - | PRDX6 or EPX or CAT or PXDN or LPO | -
(arm) | methanol + NAD+ → pmet_HMR_4202 | cytosol | - | ADHFE1 or ADH6 or PTGR3 or ADH1A or ADH7 or ADH1B or ADH5 or ADH1C | -
(arm) | CO2 + H2O → pmet_HMR_5406 | cytosol | - | CA12 or CA2 or CA9 or CA14 or CA6 or NAE1 or CA3 or CA4 or CA7 or CA5B or CA8 or CA13 | -
(No1) | CO2 [mitochondria] + H2O [mitochondria] + 6.61376e-11 prot_Q9Y2D0 [extracellular] → carbonate [mitochondria] | several | - | CA5B | -
(reversible) (No1) | carbonate [mitochondria] + 6.61376e-11 prot_Q9Y2D0 [extracellular] → CO2 [mitochondria] + H2O [mitochondria] | several | - | CA5B | -
(arm) | H2O2 + methanol → pmet_HMR_8752 | lysosome | - | MPO or TPO or PRDX6 or EPX or LPO | -
Thioredoxin (Ubiquinone 10) Reductase (NADPH) (No1) | H+ [cytosol] + NADPH [cytosol] + ubiquinone [cytosol] + 8.34168e-06 prot_Q16881 [extracellular] → NADP+ [cytosol] + ubiquinol [cytosol] | several | - | TXNRD1 | -
Thioredoxin (Ubiquinone 10) Reductase (NADH) (No1) | H+ [cytosol] + NADH [cytosol] + ubiquinone [cytosol] + 0.00138889 prot_Q16881 [extracellular] → NAD+ [cytosol] + ubiquinol [cytosol] | several | - | TXNRD1 | -
NADH:Ferricytochrome-B5 Oxidoreductase (arm) | 2 ferricytochrome B5 + NADH → pmet_r0023 | cytosol | - | CYB5R3 or CYB5R1 or CYB5R2 | -
Succinyl Coenzyme A:Glycine C-Succinyl-Transferase (Decarboxylating) (arm) | glycine + succinyl-CoA → pmet_r0196 | mitochondria | - | ALAS1 or ALAS2 | -
Citrate Hydro-Lyase  (arm) | citrate → pmet_r0317 | mitochondria | - | ACO2 or ACO1 | -
Isocitrate Hydro-Lyase  (arm) | isocitrate → pmet_r0426 | mitochondria | - | ACO2 or ACO1 | -
Steroyl Coenzyme A, Hydrogen-Donor:Oxygen Oxidoreductase Polyunsaturated Fatty Acid Biosynthesis (arm) | 2 ferrocytochrome B5 + 2 H+ + O2 + palmitoyl-CoA → pmet_r0510 | cytosol | - | SCD or SCD5 | -
Steroyl Coenzyme A, Hydrogen-Donor:Oxygen Oxidoreductase Polyunsaturated Fatty Acid Biosynthesis (arm) | 2 ferrocytochrome B5 + 2 H+ + O2 + stearoyl-CoA → pmet_r0511 | cytosol | - | SCD or SCD5 | -
Succinyl Coenzyme A:Glycine C-Succinyl-Transferase (Decarboxylating) (arm) | 2-amino-3-oxoadipate + H+ → pmet_r0517 | mitochondria | - | ALAS1 or ALAS2 | -
3, 4-Dihydroxymandelaldehyde:NAD+ Oxidoreductase Tyrosine Metabolism (arm) | H2O + NAD+ + 3,4-dihydroxymandelaldehyde → pmet_r0752 | mitochondria | - | ALDH3B1 or ALDH3A1 or ALDH3B2 or ALDH1A3 | -
3, 4-Dihydroxymandelaldehyde:NADP+ Oxidoreductase Tyrosine Metabolism (arm) | H2O + NADP+ + 3,4-dihydroxymandelaldehyde → pmet_r0753 | mitochondria | - | ALDH3B1 or ALDH3A1 or ALDH3B2 or ALDH1A3 | -
3-Methoxy-4-Hydroxyphenylacetaldehyde:NAD+ Oxidoreductase Tyrosine Metabolism (arm) | H2O + NAD+ + 3-methoxy-4-hydroxyphenylacetaldehyde → pmet_r0754 | mitochondria | - | ALDH3B1 or ALDH3A1 or ALDH3B2 or ALDH1A3 | -
3-Methoxy-4-Hydroxyphenylacetaldehyde:NADP+ Oxidoreductase Tyrosine Metabolism (arm) | H2O + NADP+ + 3-methoxy-4-hydroxyphenylacetaldehyde → pmet_r0755 | mitochondria | - | ALDH3B1 or ALDH3A1 or ALDH3B2 or ALDH1A3 | -
3-Methoxy-4-Hydroxyphenylglycolaldehyde:NAD+ Oxidoreductase Tyrosine Metabolism (arm) | H2O + NAD+ + 3-methoxy-4-hydroxyphenylglycolaldehyde → pmet_r0756 | mitochondria | - | ALDH3B1 or ALDH3A1 or ALDH3B2 or ALDH1A3 | -
3-Methoxy-4-Hydroxyphenylglycolaldehyde:NADP+ Oxidoreductase Tyrosine Metabolism (arm) | H2O + NADP+ + 3-methoxy-4-hydroxyphenylglycolaldehyde → pmet_r0757 | mitochondria | - | ALDH3B1 or ALDH3A1 or ALDH3B2 or ALDH1A3 | -
3-Hydroxy-2-Methylpropanoyl Coenzyme A Hydrolase (No1) | 3-hydroxyisobutyryl-CoA [mitochondria] + H2O [mitochondria] + 3.1211e-06 prot_Q6NVY1 [extracellular] → 3-hydroxyisobutyrate [mitochondria] + CoA [mitochondria] + H+ [mitochondria] | several | - | HIBCH | -
Sterol Esterase (No1) | cholesterol-ester-stea [endoplasmic reticulum] + H2O [endoplasmic reticulum] + 6.70216e-07 prot_P38571 [extracellular] → cholesterol [endoplasmic reticulum] + H+ [endoplasmic reticulum] + stearate [endoplasmic reticulum] | several | - | LIPA | -
Sterol O-Acyltransferase (arm) | cholesterol + (2E)-hexadecenoyl-CoA → pmet_r1165 | endoplasmic reticulum | - | SOAT1 or SOAT2 | -
Sterol O-Acyltransferase (arm) | cholesterol + gamma-linolenoyl-CoA → pmet_r1169 | endoplasmic reticulum | - | SOAT1 or SOAT2 | -
Sterol Esterase (No1) | cholesterol-ester-stea [lysosome] + H2O [lysosome] + 6.70216e-07 prot_P38571 [extracellular] → cholesterol [lysosome] + H+ [lysosome] + stearate [lysosome] | several | - | LIPA | -
Sterol Esterase (No1) | cholesterol-ester-linolen [endoplasmic reticulum] + H2O [endoplasmic reticulum] + 6.70216e-07 prot_P38571 [extracellular] → cholesterol [endoplasmic reticulum] + H+ [endoplasmic reticulum] + linolenate [endoplasmic reticulum] | several | - | LIPA | -
Sterol Esterase (No1) | cholesterol-ester-gamma-lin [endoplasmic reticulum] + H2O [endoplasmic reticulum] + 6.70216e-07 prot_P38571 [extracellular] → cholesterol [endoplasmic reticulum] + gamma-linolenate [endoplasmic reticulum] + H+ [endoplasmic reticulum] | several | - | LIPA | -
Glycerol-3-Phosphate 1-O-Acyltransferase (arm) | sn-glycerol-3-phosphate + (2E)-hexadecenoyl-CoA → pmet_r1186 | cytosol | - | GPAT3 or GPAT4 | -
D-Galactosyl-N-Acetyl-D-Galactosaminyl- (N-Acetylneuraminyl)-D- Galactosyl-D-Glucosylceramide Galactohydrolase (No1) | H2O + GM1 + 1.90694e-06 prot_P16278 → galactose + GM2 | extracellular | - | GLB1 | -
2-Deoxyuridine 5-Diphosphate:Oxidized-Thioredoxin 2-Oxidoreductase (arm) | dADP + H2O + mitooxidized thioredoxin → pmet_r1431 | mitochondria | - | RRM2B or RRM1 or RRM2 | -
2-Deoxyuridine 5-Diphosphate:Oxidized-Thioredoxin 2-Oxidoreductase (arm) | dGDP + H2O + mitooxidized thioredoxin → pmet_r1432 | mitochondria | - | RRM2B or RRM1 or RRM2 | -
NADPH:Oxidized-Thioredoxin Oxidoreductase (arm) | NADP+ + thioredoxin → pmet_r1433 | mitochondria | - | TXNRD2 or TXNRD1 | -
Acyl-CoA Oxidase (arm) | butyryl-CoA + ubiquinone → pmet_r1446 | mitochondria | - | ACOX3 or ACOX1 | -
Long-Chain-Acyl Coenzyme A Dehydrogenase (arm) | CoA + 3-Oxolaur-Cis-5-Enoyl Coenzyme A → pmet_r1479 | mitochondria | - | ACAA1 or HADHB or ACAA2 | -
Peroxidase (No1) | 3 H2O2 + 2 Cyanosulfurous Acid Anion + 0.000135943 prot_P22079 → 6 H+ + 2 H2O + 2 sulfite + 2 Cyanate | extracellular | - | LPO | -
Carboxypeptidase A (arm) | H2O + neuromedin N → pmet_RE2273E | extracellular | - | CPA1 or CPA2 or CPA5 | -
Peptidyl-Dipeptidase A (arm) | H2O + N-acetyl-seryl-aspartyl-lysyl-proline → pmet_RE2445E | extracellular | - | ACE2 or ACE | -
P-Cresol Sulfate Formation from P-Cresol (No1) | PAPS [cytosol] + P-Cresol [cytosol] + 0.00224014 prot_P50225 [extracellular] → PAP [cytosol] + P-Cresol Sulfate [cytosol] | several | - | SULT1A1 | -
(reversible) (arm) | carbonate → pmet_HMR_5406_REV | cytosol | - | CA12 or CA2 or CA9 or CA14 or CA6 or NAE1 or CA3 or CA4 or CA7 or CA5B or CA8 or CA13 | -
Succinyl Coenzyme A:Glycine C-Succinyl-Transferase (Decarboxylating) (reversible) (arm) | 2-amino-3-oxoadipate + CoA → pmet_r0196_REV | mitochondria | - | ALAS1 or ALAS2 | -
Citrate Hydro-Lyase  (reversible) (arm) | cis-aconitate + H2O → pmet_r0317_REV | mitochondria | - | ACO2 or ACO1 | -
Sedoheptulose 1, 7-Bisphosphate D-Glyceraldehyde-3-Phosphate-Lyase Carbon Fixation (reversible) (arm) | DHAP + erythrose-4-phosphate → pmet_r0407_REV | cytosol | - | ALDOC or ALDOB or ALDOA | -
Isocitrate Hydro-Lyase  (reversible) (arm) | cis-aconitate + H2O → pmet_r0426_REV | mitochondria | - | ACO2 or ACO1 | -
Succinyl Coenzyme A:Glycine C-Succinyl-Transferase (Decarboxylating) (reversible) (arm) | 5-aminolevulinate + CO2 → pmet_r0517_REV | mitochondria | - | ALAS1 or ALAS2 | -
3, 4-Dihydroxymandelaldehyde:NAD+ Oxidoreductase Tyrosine Metabolism (reversible) (arm) | 2 H+ + NADH + 3,4-dihydroxymandelate → pmet_r0752_REV | mitochondria | - | ALDH3B1 or ALDH3A1 or ALDH3B2 or ALDH1A3 | -
3-Methoxy-4-Hydroxyphenylacetaldehyde:NAD+ Oxidoreductase Tyrosine Metabolism (reversible) (arm) | 2 H+ + NADH + homovanillate → pmet_r0754_REV | mitochondria | - | ALDH3B1 or ALDH3A1 or ALDH3B2 or ALDH1A3 | -
3-Methoxy-4-Hydroxyphenylglycolaldehyde:NAD+ Oxidoreductase Tyrosine Metabolism (reversible) (arm) | 2 H+ + NADH + vanillylmandelate → pmet_r0756_REV | mitochondria | - | ALDH3B1 or ALDH3A1 or ALDH3B2 or ALDH1A3 | -
Peptidyl-Dipeptidase A (reversible) (arm) | N-acetyl-seryl-aspartate + lysyl-proline → pmet_RE2445E_REV | extracellular | - | ACE2 or ACE | -
Sedoheptulose 1, 7-Bisphosphate D-Glyceraldehyde-3-Phosphate-Lyase Carbon Fixation (arm) | sedoheptulose-1,7-bisphosphate → pmet_r0407 | cytosol | - | ALDOC or ALDOB or ALDOA | -
ATP:Sedoheptulose 7-Phosphate 1-Phosphotransferase (No1) | ATP [cytosol] + sedoheptulose-7-phosphate [cytosol] + 7.78089e-07 prot_P17858 [extracellular] → ADP [cytosol] + H+ [cytosol] + sedoheptulose-1,7-bisphosphate [cytosol] | several | - | PFKL | -
ATP:Sedoheptulose 7-Phosphate 1-Phosphotransferase (reversible) (No1) | ADP [cytosol] + H+ [cytosol] + sedoheptulose-1,7-bisphosphate [cytosol] + 7.78089e-07 prot_P17858 [extracellular] → ATP [cytosol] + sedoheptulose-7-phosphate [cytosol] | several | - | PFKL | -
CTP:D-Tagatose 6-Phosphate 1-Phosphotransferase (No1) | CTP [cytosol] + D-tagatose-6-phosphate [cytosol] + 7.78089e-07 prot_P17858 [extracellular] → CDP [cytosol] + H+ [cytosol] + tagatose-1,6-bisphosphate [cytosol] | several | - | PFKL | -
CTP:D-Tagatose 6-Phosphate 1-Phosphotransferase (reversible) (No1) | CDP [cytosol] + H+ [cytosol] + tagatose-1,6-bisphosphate [cytosol] + 7.78089e-07 prot_P17858 [extracellular] → CTP [cytosol] + D-tagatose-6-phosphate [cytosol] | several | - | PFKL | -
CTP:N-Acylneuraminate Cytidylyltransferase (No1) | CTP [cytosol] + neungc [cytosol] + 7.14082e-05 prot_Q8NFW8 [extracellular] → CMP-neuNGc [cytosol] + PPi [cytosol] | several | - | CMAS | -
CTP:N-Acylneuraminate Cytidylyltransferase (reversible) (No1) | CMP-neuNGc [cytosol] + PPi [cytosol] + 7.14082e-05 prot_Q8NFW8 [extracellular] → CTP [cytosol] + neungc [cytosol] | several | - | CMAS | -
ITP:D-Tagatose 6-Phosphate 1-Phosphotransferase (No1) | D-tagatose-6-phosphate [cytosol] + ITP [cytosol] + 7.78089e-07 prot_P17858 [extracellular] → H+ [cytosol] + IDP [cytosol] + tagatose-1,6-bisphosphate [cytosol] | several | - | PFKL | -
ITP:D-Tagatose 6-Phosphate 1-Phosphotransferase (reversible) (No1) | H+ [cytosol] + IDP [cytosol] + tagatose-1,6-bisphosphate [cytosol] + 7.78089e-07 prot_P17858 [extracellular] → D-tagatose-6-phosphate [cytosol] + ITP [cytosol] | several | - | PFKL | -
2-Amino-4-Hydroxy-6- (Erythro-1, 2, 3-Trihydroxypropyl) Dihydropteridine Triphosphate Phosphohydrolase (Alkaline Optimum) (No1) | 3 H2O + 6-[(1S,2R)-1,2-dihydroxy-3-triphosphooxypropyl]-7,8-dihydropterin + 2.86074e-07 prot_P05186 → dihydroneopterin + 2 H+ + 3 Pi | extracellular | - | ALPL | -
2-Amino-4-Hydroxy-6- (Erythro-1, 2, 3-Trihydroxypropyl) Dihydropteridine Triphosphate Phosphohydrolase (Alkaline Optimum) (reversible) (No1) | dihydroneopterin + 2 H+ + 3 Pi + 2.86074e-07 prot_P05186 → 3 H2O + 6-[(1S,2R)-1,2-dihydroxy-3-triphosphooxypropyl]-7,8-dihydropterin | extracellular | - | ALPL | -
Uroporphyrinogen I Carboxy-Lyase (No1) | 4 H+ + uroporphyrinogen I + 0.000876271 prot_P06132 → 4 CO2 + coproporphyrinogen I | extracellular | - | UROD | -
Uroporphyrinogen I Carboxy-Lyase (reversible) (No1) | 4 CO2 + coproporphyrinogen I + 0.000876271 prot_P06132 → 4 H+ + uroporphyrinogen I | extracellular | - | UROD | -
Hydroxysteroid (17-Beta) Dehydrogenase 7 (No1) | 3 H+ [endoplasmic reticulum] + NADP+ [endoplasmic reticulum] + 3-keto-4-methylzymosterol [endoplasmic reticulum] + 4.78927e-05 prot_P56937 [extracellular] → NADPH [endoplasmic reticulum] + 4alpha-methylzymosterol [endoplasmic reticulum] | several | - | HSD17B7 | -
Hydroxysteroid (17-Beta) Dehydrogenase 7 (reversible) (No1) | NADPH [endoplasmic reticulum] + 4alpha-methylzymosterol [endoplasmic reticulum] + 0.000380518 prot_P56937 [extracellular] → 3 H+ [endoplasmic reticulum] + NADP+ [endoplasmic reticulum] + 3-keto-4-methylzymosterol [endoplasmic reticulum] | several | - | HSD17B7 | -
S- (Hydroxymethyl)Glutathione Dehydrogenase (No1) | hydroxymethylglutathione [cytosol] + NAD+ [cytosol] + 1.52877e-07 prot_P11766 [extracellular] → formylglutathione [cytosol] + H+ [cytosol] + NADH [cytosol] | several | - | ADH5 | -
S- (Hydroxymethyl)Glutathione Dehydrogenase (reversible) (No1) | formylglutathione [cytosol] + H+ [cytosol] + NADH [cytosol] + 5.44662e-07 prot_P11766 [extracellular] → hydroxymethylglutathione [cytosol] + NAD+ [cytosol] | several | - | ADH5 | -
L-Proline: (Acceptor) Oxidoreductase (No1) | proline [mitochondria] + ubiquinol [mitochondria] + 8.29187e-06 prot_O43272 [extracellular] → 1-pyrroline-5-carboxylate [mitochondria] + 5 H+ [mitochondria] + ubiquinone [mitochondria] | several | - | PRODH | -
L-Proline: (Acceptor) Oxidoreductase (reversible) (No1) | 1-pyrroline-5-carboxylate [mitochondria] + 5 H+ [mitochondria] + ubiquinone [mitochondria] + 8.29187e-06 prot_O43272 [extracellular] → proline [mitochondria] + ubiquinol [mitochondria] | several | - | PRODH | -
Dihydrolipoyl Dehydrogenase (No1) | H+ + H2O2 + thiocyanate + 4.53145e-05 prot_P22079 → H2O + hypothiocyanite | extracellular | - | LPO | -
Dihydrolipoyl Dehydrogenase (reversible) (No1) | H2O + hypothiocyanite + 2.04248e-05 prot_P22079 → H+ + H2O2 + thiocyanate | extracellular | - | LPO | -
RE0936E (No1) | H2O + beta-casomorphin + 4.06108e-08 prot_Q9BYF1 → isoleucine + beta-casomorphin (1-6) | extracellular | - | ACE2 | -
RE0936E (reversible) (No1) | isoleucine + beta-casomorphin (1-6) + 4.06108e-08 prot_Q9BYF1 → H2O + beta-casomorphin | extracellular | - | ACE2 | -
RE0937E (reversible) (No1) | isoleucine + neocasomorphin (1-5) + 4.06108e-08 prot_Q9BYF1 → H2O + neocasomorphin | extracellular | - | ACE2 | -
RE0937E (No1) | H2O + neocasomorphin + 4.06108e-08 prot_Q9BYF1 → isoleucine + neocasomorphin (1-5) | extracellular | - | ACE2 | -
RE0938E (No1) | H2O + apelin-13 + 4.06108e-08 prot_Q9BYF1 → phenylalanine + apelin-(1-12) | extracellular | - | ACE2 | -
RE0938E (reversible) (No1) | phenylalanine + apelin-(1-12) + 4.06108e-08 prot_Q9BYF1 → H2O + apelin-13 | extracellular | - | ACE2 | -
Chymase (reversible) (No1) | leucine + phenylalanine + kinetensin 1-7 + 5.78704e-07 prot_P23946 → 2 H2O + kinetensin | extracellular | - | CMA1 | -
Chymase (No1) | 2 H2O + kinetensin + 5.78704e-07 prot_P23946 → leucine + phenylalanine + kinetensin 1-7 | extracellular | - | CMA1 | -
Carboxypeptidase A (reversible) (arm) | leucine + kinetensin 1-8 → pmet_RE2270E_REV | extracellular | - | CPA1 or CPA2 or CPA5 | -
Carboxypeptidase A (reversible) (arm) | leucine + neuromedin N(1-4) → pmet_RE2273E_REV | extracellular | - | CPA1 or CPA2 or CPA5 | -
Carboxypeptidase A (arm) | H2O + kinetensin → pmet_RE2270E | extracellular | - | CPA1 or CPA2 or CPA5 | -
2',3'-Cyclic-Nucleotide 3'-Phosphodiesterase (No1) | H2O + 2,3-cyclic-UMP + 8.33333e-08 prot_P09543 → H+ + 3-UMP | extracellular | - | CNP | -
2',3'-Cyclic-Nucleotide 3'-Phosphodiesterase (reversible) (No1) | H+ + 3-UMP + 8.33333e-08 prot_P09543 → H2O + 2,3-cyclic-UMP | extracellular | - | CNP | -
Peroxidase (No1) | chloride + H+ + H2O2 + 4.53145e-05 prot_P22079 → H2O + hypochlorite | extracellular | - | LPO | -
Peroxidase (No1) | H+ + nitrite + hypochlorite + 2.04248e-05 prot_P22079 → H2O + nitryl-chloride | extracellular | - | LPO | -
Peroxidase (reversible) (No1) | H2O + nitryl-chloride + 2.04248e-05 prot_P22079 → H+ + nitrite + hypochlorite | extracellular | - | LPO | -
Peroxidase (reversible) (No1) | H2O + hypochlorite + 2.04248e-05 prot_P22079 → chloride + H+ + H2O2 | extracellular | - | LPO | -
Beta-Glucuronidase (No1) | gamma-CEHC-glucuronide [cytosol] + H2O [cytosol] + 1.00644e-06 prot_Q9UEF7 [extracellular] → gamma-carboxyethyl-hydroxychroman [cytosol] + glucuronate [cytosol] + H+ [cytosol] | several | - | KL | -
Beta-Glucuronidase (reversible) (No1) | gamma-carboxyethyl-hydroxychroman [cytosol] + glucuronate [cytosol] + H+ [cytosol] + 1.00644e-06 prot_Q9UEF7 [extracellular] → gamma-CEHC-glucuronide [cytosol] + H2O [cytosol] | several | - | KL | -
Beta-Glucuronidase (reversible) (No1) | 3-carboxy-alpha-chromanol [cytosol] + glucuronate [cytosol] + H+ [cytosol] + 1.00644e-06 prot_Q9UEF7 [extracellular] → alpha-CEHC-glucuronide [cytosol] + H2O [cytosol] | several | - | KL | -
Beta-Glucuronidase (No1) | alpha-CEHC-glucuronide [cytosol] + H2O [cytosol] + 1.00644e-06 prot_Q9UEF7 [extracellular] → 3-carboxy-alpha-chromanol [cytosol] + glucuronate [cytosol] + H+ [cytosol] | several | - | KL | -
Beta-Glucuronidase (No1) | H2O + gamma-CEHC-glucuronide + 1.00644e-06 prot_Q9UEF7 → H+ + glucuronate + gamma-carboxyethyl-hydroxychroman | extracellular | - | KL | -
Beta-Glucuronidase (reversible) (No1) | H+ + glucuronate + gamma-carboxyethyl-hydroxychroman + 1.00644e-06 prot_Q9UEF7 → H2O + gamma-CEHC-glucuronide | extracellular | - | KL | -
Beta-Glucuronidase (reversible) (No1) | H+ + glucuronate + 3-carboxy-alpha-chromanol + 1.00644e-06 prot_Q9UEF7 → H2O + alpha-CEHC-glucuronide | extracellular | - | KL | -
Beta-Glucuronidase (No1) | H2O + alpha-CEHC-glucuronide + 1.00644e-06 prot_Q9UEF7 → H+ + glucuronate + 3-carboxy-alpha-chromanol | extracellular | - | KL | -
Boundary reactions, extracellular, leaves the system: PI pool; GM1b; NADH.
Boundary reactions, extracellular, enters the system: PI pool; GM1b; NADH.

Subsystem: Miscellaneous